tRNA Charging in an organism or community that the file does not name
Subsystem of iJL208 with inactive CHTNDAe (jclachance/iJL208), a genome-scale metabolic model of an organism or community that the file does not name. It holds 22 reactions and 26 genes.

- L-Alanine + ATP + tRNA(Ala) → L-Alanyl-tRNA(Ala) + AMP + Diphosphate in the cytosol. Alanyl-tRNA synthetase (EC 6.1.1.7), encoded by alaS.
- L-Arginine + ATP + tRNA(Arg) → AMP + L-Arginyl-tRNA(Arg) + Diphosphate in the cytosol. Arginyl-tRNA synthetase (EC 6.1.1.19), encoded by argS.
- L-Aspartyl-tRNA(Asn) + ATP + L-Glutamine + H2O → ADP + L-Asparaginyl-tRNA(Asn) + L-Glutamate + H+ + Phosphate in the cytosol. aspartyl-tRNA(Asn) amidotransferase (EC 6.3.5.6), encoded by Mfl161 and gatA. Closed in the default model.
- ATP + L-Glutamate + tRNA (Glu) → AMP + L-Glutamyl-tRNA(Glu) + Diphosphate in the cytosol. Glutamyl-tRNA synthetase (EC 6.1.1, 6.1.1.17, 6.1.1.24), encoded by gltX.
- L-Asparagine + ATP + tRNA(Asn) → AMP + L-Asparaginyl-tRNA(Asn) + Diphosphate in the cytosol. Asparaginyl-tRNA synthetase (EC 6.1.1.22), encoded by Mfl480.
- L-Aspartate + ATP + tRNA(Asp) → AMP + L-Aspartyl-tRNA(Asp) + Diphosphate in the cytosol. Aspartyl-tRNA synthetase (EC 6.1.1.12, 6.1.1.23), encoded by aspS.
- ATP + L-Cysteine + tRNA(Cys) → AMP + L-Cysteinyl-tRNA(Cys) + Diphosphate in the cytosol. Cysteinyl-tRNA synthetase (EC 6.1.1.15, 6.1.1.16), encoded by cysS.
- ATP + L-Glutamine + L-Glutamyl-tRNA(Gln) + H2O → ADP + L-Glutaminyl-tRNA(Gln) + L-Glutamate + H+ + Phosphate in the cytosol. glutamyl-tRNA(Gln) amidotransferase (EC 6.3.5.7), encoded by Mfl161 and gatA and gatB.
- ATP + Glycine + tRNA(Gly) → AMP + Glycyl-tRNA(Gly) + Diphosphate in the cytosol. Glycyl-tRNA synthetase (EC 6.1.1.14), encoded by Mfl268.
- ATP + L-Histidine + tRNA(His) → AMP + L-Histidyl-tRNA(His) + Diphosphate in the cytosol. Histidyl-tRNA synthetase (EC 6.1.1.21), encoded by hisS.
- ATP + L-Isoleucine + tRNA(Ile) → AMP + L-Isoleucyl-tRNA(Ile) + Diphosphate in the cytosol. Isoleucyl-tRNA synthetase (EC 6.1.1.5), encoded by ileS.
- ATP + L-Leucine + tRNA(Leu) → AMP + L-Leucyl-tRNA(Leu) + Diphosphate in the cytosol. Leucyl-tRNA synthetase (EC 6.1.1.4), encoded by leuS.
- ATP + L-Lysine + tRNA(Lys) → AMP + L-Lysine-tRNA (Lys) + Diphosphate in the cytosol. Lysyl-tRNA synthetase (EC 6.1.1.6), encoded by Mfl673 or lysS.
- ATP + L-Methionine + tRNA(Met) → AMP + L-Methionyl-tRNA (Met) + Diphosphate in the cytosol. Methionyl-tRNA synthetase (EC 6.1.1.10), encoded by Mfl036.
- 10-Formyltetrahydrofolate + L-Methionyl-tRNA (Met) → N-Formylmethionyl-tRNA + H+ + 5,6,7,8-Tetrahydrofolate in the cytosol. Methionyl-tRNA formyltransferase (EC 2.1.2.9), encoded by fmt.
- ATP + L-Phenylalanine + tRNA(Phe) → AMP + L-Phenylalanyl-tRNA(Phe) + Diphosphate in the cytosol. Phenylalanyl-tRNA synthetase (EC 6.1.1.20), encoded by (pheT and Mfl589) and pheS.
- ATP + L-Proline + tRNA(Pro) → AMP + Diphosphate + L-Prolyl-tRNA(Pro) in the cytosol. Prolyl-tRNA synthetase (EC 6.1.1.15), encoded by proS.
- ATP + L-Serine + tRNA(Ser) → AMP + Diphosphate + L-Seryl-tRNA(Ser) in the cytosol. Seryl-tRNA synthetase (EC 6.1.1.11), encoded by serS.
- ATP + L-Threonine + tRNA(Thr) → AMP + Diphosphate + L-Threonyl-tRNA(Thr) in the cytosol. Threonyl-tRNA synthetase (EC 6.1.1.3), encoded by Mfl177.
- ATP + tRNA(Trp) + L-Tryptophan → AMP + Diphosphate + L-Tryptophanyl-tRNA(Trp) in the cytosol. Tryptophanyl-tRNA synthetase (EC 6.1.1.2), encoded by trpS.
- ATP + tRNA(Tyr) + L-Tyrosine → AMP + Diphosphate + L-Tyrosyl-tRNA(Tyr) in the cytosol. tyrosyl-tRNA synthetase (EC 6.1.1.1), encoded by tyrS.
- ATP + tRNA(Val) + L-Valine → AMP + Diphosphate + L-Valyl-tRNA(Val) in the cytosol. Valyl-tRNA synthetase (EC 6.1.1.9), encoded by valS.

Genes: alaS, argS, Mfl161, gatA, Mfl480, aspS, cysS, fmt, gatB, gltX, Mfl268, hisS, ileS, leuS, Mfl673, lysS, Mfl036, pheT, Mfl589, pheS, proS, serS, Mfl177, trpS, tyrS, valS